A KEGG organism pathway
Organism: Pseudomonas tremae (Prokaryotes > Bacteria > other Gammaproteobacteria > Pseudomonas)
The steps and any description are KEGG's general ones. This genome's genes are matched to them by orthology.
Only part of this genome's gene assignments is listed here.

Reaction sequence 1:
1. Nitrate => Nitrite. Nitrite + Acceptor + H2O <=> Nitrate + Reduced acceptor (R00798, EC 1.7.99.-). Catalysed by assimilatory nitrate reductase catalytic subunit: I9H09_15150.
2. Nitrite => Ammonia. Ammonia + 3 NAD+ + 2 H2O <=> Nitrite + 3 NADH + 3 H+ (R00787, EC 1.7.1.15). Catalysed by nitrite reductase (NADH) small subunit: nirD (I9H09_11205).

The pathway described above: Nitrogen cycle - Pseudomonas tremae
KEGG pathway ptre01310
Class: Pathway map

This map is essentially the same as map00910 Nitrogen metabolism, but an emphasis here is how chemical compounds are transformed as a biogeochemical cycle and how different microorganisms are involved in specific transformation processes represented by KEGG module M numbers. They include: nitrogen fixation of converting atmospheric nitrogen to ammonia by diazotrophs, such as Rhizobium and Klebsiella, nitrification or oxidation of ammonia to nitrite and nitrate by denitrifying bacteria, such as Nitrosospira, denitrification or reduction of nitrate ultimately to molecular nitrogen by denitrifying bacteria, such as Pseudomonas, dissimilatory nitrate reduction from nitrate to ammonia by many bacteria including Enterobacteria, and annamox or anaerobic ammonium oxidation for conversion of nitrite and ammonium ion directly to molecular nitrogen by certain Planctomycetota. In the nitrogen cycle, eukaryotes are involved only in the energy-consuming assimilatory nitrate reduction. More details of organism groups responsible for each transformation step can be viewed from Taxonomy mapping.
